A KEGG organism pathway
Organism: Helicobacter pylori PeCan4 (Prokaryotes > Bacteria > Campylobacterota > Helicobacter)
Genes are placed on KEGG's reference pathway by orthology. The organism may not use every step.

## Reactions
* Hydrogen sulfide => L-Cysteine. O-Acetyl-L-serine + Hydrogen sulfide <=> L-Cysteine + Acetate (R00897, EC 2.5.1.47). Catalysed by cysteine synthase: HPPC_00545.

Name of this pathway: Sulfur cycle - Helicobacter pylori PeCan4
KEGG pathway hpc01320
Class: Pathway map

## Modules complete in this genome
* Cysteine biosynthesis, serine => cysteine (M00021)
